One subsystem of 83558.19 (emmamglass/PATHGENN), a genome-scale metabolic model of Chlamydia pneumoniae: 52 reactions and 23 genes.
The model file names no subsystems; reactions are grouped by the subsystem or pathway that their identifiers have in BiGG, VMH, KEGG or MetaCyc, so a group may be only a fragment of its pathway.
The model names genes by KEGG entries, such as cpn:CPn0262. These are probably homologs, not this organism's own genes.

1. 5'-Nucleotidase (Dcmp), EC 3.1.3.-, 3.1.3.5
   dCMP + H2O => Deoxycytidine + Phosphate  (cytosol)
   Genes: cpn:CPn0262 or ibu:IB211_02953c

2. Deoxycytidine aminohydrolase, EC 3.5.4.14, 3.5.4.5
   H2O + H+ + Deoxycytidine <=> NH3 + Deoxyuridine  (cytosol)
   Genes: dau:Daud_2046

3. Cytidine-5'-Monophosphate Phosphohydrolase, EC 3.1.3.5, 3.1.3.91
   H2O + CMP => Cytidine + Phosphate  (cytosol)
   Genes: cpn:CPn0262 or ibu:IB211_02953c

4. dCTP:cytidine 5'-phosphotransferase, EC 2.7.1.48
   dCTP + Cytidine <=> dCDP + CMP + H+  (cytosol)
   Genes: cpn:CPn0735

5. dCTP:uridine 5'-phosphotransferase, EC 2.7.1.48
   Uridine + dCTP <=> H+ + UMP + dCDP  (cytosol)
   Genes: cpn:CPn0735

6. Rxnqt-4150, EC 3.1.3.5
   UMP + H2O => Uridine + Phosphate  (cytosol)
   Genes: cpn:CPn0262 or ibu:IB211_02953c

7. ITP:uridine 5'-phosphotransferase, EC 2.7.1.48
   ITP + Uridine <=> IDP + H+ + UMP  (cytosol)
   Genes: cpn:CPn0735

8. ITP:cytidine 5'-phosphotransferase, EC 2.7.1.48
   ITP + Cytidine <=> CMP + H+ + IDP  (cytosol)
   Genes: cpn:CPn0735

9. dUTP:uridine 5'-phosphotransferase, EC 2.7.1.48
   Uridine + dUTP <=> dUDP + H+ + UMP  (cytosol)
   Genes: cpn:CPn0735

10. dGTP:uridine 5'-phosphotransferase, EC 2.7.1.48
   dGTP + Uridine <=> dGDP + H+ + UMP  (cytosol)
   Genes: cpn:CPn0735

11. GTP:uridine 5'-phosphotransferase, EC 2.7.1.48
   GTP + Uridine <=> GDP + H+ + UMP  (cytosol)
   Genes: cpn:CPn0735

12. UTP:uridine 5'-phosphotransferase, EC 2.7.1.48
   UTP + Uridine <=> UDP + H+ + UMP  (cytosol)
   Genes: cpn:CPn0735

13. dTTP:uridine 5'-phosphotransferase, EC 2.7.1.48
   Uridine + TTP <=> H+ + UMP + dTDP  (cytosol)
   Genes: cpn:CPn0735

14. ATP:uridine 5'-phosphotransferase, EC 2.7.1.48
   ATP + Uridine <=> ADP + H+ + UMP  (cytosol)
   Genes: cpn:CPn0735

15. dATP:uridine 5'-phosphotransferase, EC 2.7.1.48
   dATP + Uridine <=> H+ + UMP + dADP  (cytosol)
   Genes: cpn:CPn0735

16. Ump Kinase, EC 2.7.4.14, 2.7.4.22, 2.7.4.4
   ATP + H+ + UMP <=> ADP + UDP  (cytosol)
   Genes: cpn:CPn0568 or cpn:CPn0698

17. dATP:cytidine 5'-phosphotransferase, EC 2.7.1.48
   dATP + Cytidine <=> dADP + CMP + H+  (cytosol)
   Genes: cpn:CPn0735

18. dTTP:cytidine 5'-phosphotransferase, EC 2.7.1.48
   TTP + Cytidine <=> dTDP + CMP + H+  (cytosol)
   Genes: cpn:CPn0735

19. Dtdp Phosphotransferase, EC 2.7.4.6
   ATP + dTDP <=> ADP + TTP  (cytosol)
   Genes: cpn:CPn0619

20. Thymidylate Kinase, EC 2.7.4.12, 2.7.4.13, 2.7.4.9
   ATP + H+ + dTMP <=> ADP + dTDP  (cytosol)
   Genes: cpn:CPn0273

21. dGTP:cytidine 5'-phosphotransferase, EC 2.7.1.48
   dGTP + Cytidine <=> CMP + H+ + dGDP  (cytosol)
   Genes: cpn:CPn0735

22. dUTP:cytidine 5'-phosphotransferase, EC 2.7.1.48
   dUTP + Cytidine <=> CMP + H+ + dUDP  (cytosol)
   Genes: cpn:CPn0735

23. Dudp Phosphotransferase, EC 2.7.4.6
   ATP + dUDP <=> ADP + dUTP  (cytosol)
   Genes: cpn:CPn0619

24. Dutp Pyrophosphatase, EC 3.6.1.19, 3.6.1.23
   dUTP + H2O => dUMP + PPi + 2 H+  (cytosol)
   Genes: cpn:CPn0775 or cstr:CBE89_09050 or cpn:CPn0059

25. 5,10-Methylenetetrahydrofolate,Nadph:Dump C-Methyltransferase, EC 2.1.1.148
   5-10-Methylenetetrahydrofolate + FADH2 + dUMP <=> Tetrahydrofolate + dTMP + FAD  (cytosol)
   Genes: mas:Mahau_2175

26. 5'-nucleotidase (dTMP), EC 3.1.3.35, 3.1.3.5
   H2O + dTMP => Thymidine + Phosphate  (cytosol)
   Genes: cpn:CPn0262 or ibu:IB211_02953c

27. 5'-Nucleotidase (Dump), EC 3.1.3.5
   H2O + dUMP => Deoxyuridine + Phosphate  (cytosol)
   Genes: cpn:CPn0262 or ibu:IB211_02953c

28. ATP:dUMP phosphotransferase, EC 2.7.4.4, 2.7.4.9
   ATP + H+ + dUMP <=> ADP + dUDP  (cytosol)
   Genes: cpn:CPn0273

29. 2'-Deoxyuridine 5'-diphosphate:oxidized-thioredoxin, EC 1.17.4.1
   trdrd + UDP <=> trdox + H2O + dUDP  (cytosol)
   Genes: cpn:CPn0984 or cpn:CPn0985

30. 2'-Deoxycytidine diphosphate:oxidized-thioredoxin 2'-oxidoreductase, EC 1.17.4.1
   CDP + trdrd <=> H2O + dCDP + trdox  (cytosol)
   Genes: cpn:CPn0984 or cpn:CPn0985

31. Cytidylate Kinase, EC 2.7.4.14, 2.7.4.25
   ATP + H+ + dCMP <=> ADP + dCDP  (cytosol)
   Genes: cpn:CPn0568

32. Dcdp Phosphotransferase, EC 2.7.4.6
   ATP + dCDP <=> ADP + dCTP  (cytosol)
   Genes: cpn:CPn0619

33. Dctp Deaminase, EC 3.5.4.13
   H2O + H+ + dCTP <=> NH3 + dUTP  (cytosol)
   Genes: cpn:CPn0392

34. Thioredoxin Reductase (Nadph), EC 1.6.4.5, 1.8.1.9
   NADPH + H+ + trdox <=> NADP + trdrd  (cytosol)
   Genes: cpn:CPn0314 or mjl:Mjls_5689

35. Cytidine Deaminase, EC 3.5.4.5
   H2O + H+ + Cytidine <=> NH3 + Uridine  (cytosol)
   Genes: dau:Daud_2046

36. UTP:cytidine 5'-phosphotransferase, EC 2.7.1.48
   UTP + Cytidine <=> UDP + CMP + H+  (cytosol)
   Genes: cpn:CPn0735

37. ATP:cytidine 5'-phosphotransferase, EC 2.7.1.-, 2.7.1.213, 2.7.1.48
   ATP + Cytidine <=> ADP + CMP + H+  (cytosol)
   Genes: cpn:CPn0735

38. GTP:cytidine 5'-phosphotransferase, EC 2.7.1.-, 2.7.1.48
   GTP + Cytidine <=> GDP + CMP + H+  (cytosol)
   Genes: cpn:CPn0735

39. Cytidylate Kinase, EC 2.7.4.14, 2.7.4.25
   ATP + CMP + H+ <=> CDP + ADP  (cytosol)
   Genes: cpn:CPn0568

40. ATP:CDP phosphotransferase, EC 2.7.4.6
   ATP + CDP <=> ADP + CTP  (cytosol)
   Genes: cpn:CPn0619

41. CTP aminohydrolase, EC 3.5.4.13
   H2O + CTP + H+ <=> NH3 + UTP  (cytosol)
   Genes: cpn:CPn0392

42. CTP synthase, EC 6.3.4.2
   H2O + ATP + L-Glutamine + UTP => ADP + Phosphate + L-Glutamate + CTP + 2 H+  (cytosol)
   Genes: hhm:BN341_18130 or cpn:CPn0236

43. Utp:Ammonia Ligase (Adp-Forming), EC 6.3.4.2
   ATP + NH3 + UTP => ADP + Phosphate + CTP + 2 H+  (cytosol)
   Genes: hhm:BN341_18130 or cpn:CPn0236

44. ATP:UDP phosphotransferase, EC 2.7.4.6
   ATP + UDP <=> ADP + UTP  (cytosol)
   Genes: cpn:CPn0619

45. Atp:2'-Deoxy-5-Hydroxymethylcytidine-5'-Diphosphate Phosphotransferase, EC 2.7.4.6
   2'-Deoxy-5-hydroxymethylcytidine-5'-diphosphate + ATP <=> 2'-Deoxy-5-hydroxymethylcytidine-5'-triphosphate + ADP  (cytosol)
   Genes: cpn:CPn0619

46. P1,P4-Bis(5'-Uridyl)-Tetraphosphate Uridylohydrolase, EC 3.6.1.17
   UppppU + H2O => UTP + H+ + UMP  (cytosol)
   Genes: puv:PUV_13500

47. 5,6-Dihydrouracil:NAD+ oxidoreductase, EC 1.3.1.1
   Hydrouracil + NAD <=> Uracil + NADH + H+  (cytosol)
   Genes: cpor:BED41_04860

48. 5,6-Dihydrothymine:NAD+ oxidoreductase, EC 1.3.1.1
   Dihydrothymine + NAD <=> Thymine + NADH + H+  (cytosol)
   Genes: cpor:BED41_04860

49. CARBPSYN-RXN, EC 6.3.5.5
   H2O + 2 ATP + L-Glutamine + H2CO3 => Carbamoylphosphate + 2 ADP + Phosphate + L-Glutamate + 2 H+  (cytosol)
   Genes: haxi:HAALTHF_04080n

50. Carbamoyl-phosphate:L-aspartate carbamoyltransferase, EC 2.1.3.2
   L-Aspartate + Carbamoylphosphate => Phosphate + H+ + N-Carbamoyl-L-aspartate  (cytosol)

51. OPRT, EC 2.4.2.10
   Orotidylic acid + PPi + H+ <=> Orotate + PRPP  (cytosol)
   Genes: cpn:CPn0608

52. Orotidine-5'-Phosphate Carboxy-Lyase (Ump-Forming), EC 4.1.1.23
   Orotidylic acid + H+ => CO2 + UMP  (cytosol)

Genes: cpn:CPn0775, cstr:CBE89_09050, cpn:CPn0059, mas:Mahau_2175, cpn:CPn0262, ibu:IB211_02953c, cpn:CPn0735, hhm:BN341_18130, cpn:CPn0236, cpn:CPn0568, cpn:CPn0698, cpn:CPn0619, cpn:CPn0392, puv:PUV_13500, cpor:BED41_04860, haxi:HAALTHF_04080n, cpn:CPn0608, dau:Daud_2046, cpn:CPn0984, cpn:CPn0985, cpn:CPn0314, mjl:Mjls_5689, cpn:CPn0273

Subsystem: Pyrimidine metabolism